pyrimidine deoxyribonucleotides de novo biosynthesis III in Enterococcus faecalis
Subsystem of KB1 (AGStecher/OMM12-Resource), a genome-scale metabolic model of Enterococcus faecalis. It holds 48 reactions and 25 genes.

- H2O + ATP => Phosphate + H+ + ADP in the cytosol. ATP phosphohydrolase (protein-secreting) (EC 7.1.2.2, 3.6.3.14), encoded by ((QQR12124_1 or QQR12897_1) and QQR12899_1) or QQR11448_1 or QQR11530_1 or QQR11651_1 or QQR11654_1 or QQR11655_1 or QQR11755_1 or QQR12211_1 or QQR12340_1 or QQR12341_1 or QQR12362_1 or QQR12363_1 or QQR12608_1 or QQR12834_1 or QQR12912_1 or QQR12913_1 or QQR12969_1 or QQR13004_1 or QQR13015_1.
- H2O + NAD => 2 H+ + AMP + Nicotinamide ribonucleotide in the cytosol. NAD+ phosphohydrolase (EC 3.6.1.23, 3.6.1.9, 3.6.1.19), encoded by QQR13258_1.
- ATP + 2'-Deoxy-5-hydroxymethylcytidine-5'-diphosphate <=> ADP + 2'-Deoxy-5-hydroxymethylcytidine-5'-triphosphate in the cytosol. ATP:2'-deoxy-5-hydroxymethylcytidine-5'-diphosphate phosphotransferase (EC 2.7.4.6), no gene assigned.
- ATP + UDP <=> ADP + UTP in the cytosol. ATP:UDP phosphotransferase (EC 2.7.4.6), no gene assigned.
- H2O + UTP => Phosphate + H+ + UDP in the cytosol. UTP phosphohydrolase (EC 3.6.1.15), encoded by QQR11448_1.
- H2O + UTP => PPi + 2 H+ + UMP in the cytosol. Uridine triphosphate pyrophosphohydrolase (EC 3.6.1.23, 3.6.1.9, 3.6.1.19), encoded by QQR13258_1.
- H2O + FAD => 2 H+ + AMP + FMN in the cytosol. FAD nucleotidohydrolase (EC 3.6.1.23, 3.6.1.9, 3.6.1.19), encoded by QQR13258_1.
- H2O + UDP-glucose => 2 H+ + UMP + Glucose-1-phosphate in the cytosol. UDP-glucose glucophosphohydrolase (EC 3.6.1.23, 3.6.1.9, 3.6.1.19), encoded by QQR13258_1.
- ATP + GDP <=> ADP + GTP in the cytosol. ATP:GDP phosphotransferase (EC 2.7.4.6), no gene assigned.
- H2O + GTP => Phosphate + H+ + GDP in the cytosol. GTP phosphohydrolase (vesicle-releasing) (EC 3.6.1.15), encoded by QQR11448_1.
- H2O + GTP => PPi + 2 H+ + GMP in the cytosol. GTP diphosphohydrolase (diphosphate-forming) (EC 3.6.1.23, 3.6.1.9, 3.6.1.19), encoded by QQR13258_1.
- H2O + 3-phosphoadenylylsulfate => 2 H+ + Adenosine 3-5-bisphosphate + Sulfate in the cytosol. 3'-phosphoadenylyl-sulfate sulfohydrolase (EC 3.6.1.23, 3.6.1.9, 3.6.1.19), encoded by QQR13258_1.
- H2O + TPP => Phosphate + 2 H+ + Thiamine phosphate in the cytosol. Thiamin diphosphate phosphohydrolase (EC 3.6.1.15), encoded by QQR11448_1.
- H+ + ATP + dTMP <=> ADP + dTDP in the cytosol. ATP:dTMP phosphotransferase (EC 2.7.4.12, 2.7.4.13, 2.7.4.9), encoded by QQR11155_1.
- ATP + dTDP <=> ADP + TTP in the cytosol. ATP:dTDP phosphotransferase (EC 2.7.4.6), no gene assigned.
- H2O + TTP => Phosphate + H+ + dTDP in the cytosol. NUCLEOSIDE-TRIPHOSPHATASE-RXN (EC 3.6.1.15), encoded by QQR11448_1.
- H2O + XTP => PPi + 2 H+ + XMP in the cytosol. XTP pyrophosphohydrolase (EC 3.6.1.23, 3.6.1.9, 3.6.1.19), encoded by QQR13258_1.
- H2O + Deamido-NAD => 2 H+ + AMP + Nicotinate ribonucleotide in the cytosol. Deamino-NAD+ nucleotidohydrolase (EC 3.6.1.23, 3.6.1.9, 3.6.1.19), encoded by QQR13258_1.
- H2O + Dephospho-CoA => 2 H+ + AMP + Phosphopantetheine in the cytosol. Dephospho-CoA nucleotidohydrolase (EC 3.6.1.23, 3.6.1.9, 3.6.1.19), encoded by QQR13258_1.
- H2O + Dinucleotide => 2 Mononucleotide in the cytosol. Dinucleotide nucleotidohydrolase (EC 3.6.1.23, 3.6.1.9, 3.6.1.19), encoded by QQR13258_1.
- H2O + XTP => Phosphate + H+ + XDP in the cytosol. nucleoside-triphosphatase (XTP) (EC 3.6.1.15), encoded by QQR11448_1.
- H2O + 6-Thioinosine-5'-triphosphate => PPi + H+ + 6-Thioinosine 5'-monophosphate in the cytosol. inosine triphosphate pyrophosphatase (EC 3.6.1.23, 3.6.1.9, 3.6.1.19), encoded by QQR13258_1.
- ATP + NDP <=> ADP + NTP in the cytosol. ATP:nucleoside-diphosphate phosphotransferase (EC 2.7.4.6), no gene assigned.
- H2O + NTP => Phosphate + H+ + NDP in the cytosol. NTP phosphohydrolase (EC 3.6.1.15), encoded by QQR11448_1.
- H2O + CTP => Phosphate + H+ + CDP in the cytosol. CTP phosphohydrolase (EC 3.6.1.15), encoded by QQR11448_1.
- ATP + CDP <=> ADP + CTP in the cytosol. ATP:CDP phosphotransferase (EC 2.7.4.6), no gene assigned.
- CDP + trdrd => H2O + dCDP + trdox in the cytosol. 2'-Deoxycytidine diphosphate:oxidized-thioredoxin 2'-oxidoreductase (EC 1.17.4.1), encoded by QQR11377_1 and QQR11378_1.
- ATP + dCDP <=> ADP + dCTP in the cytosol. ATP:dCDP phosphotransferase (EC 2.7.4.6), no gene assigned.
- H2O + dCTP => Phosphate + H+ + dCDP in the cytosol. nucleoside triphosphate phosphohydrolase (EC 3.6.1.15), encoded by QQR11448_1.
- H2O + trdox + 2'-Deoxyribonucleoside diphosphate <=> trdrd + Ribonucleoside diphosphate in the cytosol. 2'-Deoxyribonucleoside diphosphate:oxidized-thioredoxin 2'-oxidoreductase (EC 1.17.4.1), encoded by QQR11377_1 and QQR11378_1.
- ADP + trdrd => H2O + dADP + trdox in the cytosol. 2'-Deoxyadenosine 5'-diphosphate:oxidized-thioredoxin 2'-oxidoreductase (EC 1.17.4.1), encoded by QQR11377_1 and QQR11378_1.
- ATP + dADP <=> ADP + dATP in the cytosol. ATP:dADP phosphotransferase (EC 2.7.4.6), no gene assigned.
- H2O + dATP => Phosphate + H+ + dADP in the cytosol. nucleoside triphosphate phosphohydrolase (EC 3.6.1.15), encoded by QQR11448_1.
- GDP + trdrd => H2O + dGDP + trdox in the cytosol. 2'-Deoxyguanosine 5'-diphosphate:oxidized-thioredoxin 2'-oxidoreductase (EC 1.17.4.1), encoded by QQR11377_1 and QQR11378_1.
- ATP + dGDP <=> ADP + dGTP in the cytosol. ATP:dGDP phosphotransferase (EC 2.7.4.6), no gene assigned.
- H2O + dGTP => PPi + 2 H+ + dGMP in the cytosol. 2'-Deoxyguanosine 5'-triphosphate diphosphohydrolase (EC 3.6.1.23, 3.6.1.9, 3.6.1.19), encoded by QQR13258_1.
- H2O + dGTP => Phosphate + H+ + dGDP in the cytosol. nucleoside triphosphate phosphohydrolase (EC 3.6.1.15), encoded by QQR11448_1.
- UDP + trdrd => H2O + dUDP + trdox in the cytosol. 2'-Deoxyuridine 5'-diphosphate:oxidized-thioredoxin 2'-oxidoreductase (EC 1.17.4.1), encoded by QQR11377_1 and QQR11378_1.
- H+ + ATP + dUMP <=> ADP + dUDP in the cytosol. ATP:dUMP phosphotransferase (EC 2.7.4.12, 2.7.4.13, 2.7.4.9), encoded by QQR11155_1.
- ATP + dUDP <=> ADP + dUTP in the cytosol. ATP:dUDP phosphotransferase (EC 2.7.4.6), no gene assigned.
- H2O + dUTP => PPi + 2 H+ + dUMP in the cytosol. dUTP nucleotidohydrolase (EC 3.6.1.23, 3.6.1.9, 3.6.1.19), encoded by QQR13258_1.
- H2O + dUTP => Phosphate + H+ + dUDP in the cytosol. dUTP nucleotidohydrolase (EC 3.6.1.15), encoded by QQR11448_1.
- H2O + ITP => Phosphate + H+ + IDP in the cytosol. ITP phosphohydrolase (EC 3.6.1.15), encoded by QQR11448_1.
- ATP + IDP <=> ADP + ITP in the cytosol. ATP:IDP phosphotransferase (EC 2.7.4.6), no gene assigned.
- H2O + ITP => PPi + 2 H+ + IMP in the cytosol. Inosine 5'-triphosphate pyrophosphohydrolase (EC 3.6.1.23, 3.6.1.9, 3.6.1.19), encoded by QQR13258_1.
- ATP + dIDP <=> ADP + dITP in the cytosol. ATP:dIDP phosphotransferase (EC 2.7.4.6), no gene assigned.
- H2O + dITP => PPi + 2 H+ + dIMP in the cytosol. 2'-Deoxyinosine-5'-triphosphate pyrophosphohydrolase (EC 3.6.1.23, 3.6.1.9, 3.6.1.19), encoded by QQR13258_1.
- H2O + dITP => Phosphate + H+ + dIDP in the cytosol. nucleoside-triphosphatase (dITP) (EC 3.6.1.15), encoded by QQR11448_1.